EColiCore2 (ECC2) (SysBioChalmers/GEM2CB_model): genome-scale metabolic model of an organism or community that the file does not name
File ECC2_from_CNA.xml in the GitHub repository SysBioChalmers/GEM2CB_model.

The model has 499 reactions, 519 metabolites and 0 genes. Metabolites by compartment: cytosol 421, periplasm 36, external_Species 33, extracellular space 29.
The model file names no subsystems; reactions are grouped by the subsystem or pathway that their identifiers have in BiGG, VMH, KEGG or MetaCyc, so a group may be only a fragment of its pathway.

Subsystems (reactions, genes):
- Cofactor and Prosthetic Group Biosynthesis: 106, 0
- Membrane Lipid Metabolism: 31, 0
- Exchange/demand reaction: 28, 0
- Transport, Outer Membrane Porin: 27, 0
- Nucleotide Salvage Pathway: 24, 0
- Cell Envelope Biosynthesis: 23, 0
- Purine and Pyrimidine Biosynthesis: 21, 0
- Transport, Inner Membrane: 18, 0
- Tyrosine, Tryptophan, and Phenylalanine Metabolism: 18, 0
- Valine, leucine, and isoleucine metabolism: 16, 0
- Inorganic Ion Transport and Metabolism: 16, 0
- Glycolysis / Gluconeogenesis: 14, 0
- Arginine and proline metabolism: 12, 0
- Glycerophospholipid metabolism: 12, 0
- Threonine and Lysine Metabolism: 12, 0
- Lipopolysaccharide Biosynthesis / Recycling: 12, 0
- Citric Acid Cycle: 10, 0
- Histidine metabolism: 10, 0
- Pentose phosphate pathway: 10, 0
- Methionine Metabolism: 9, 0
- Oxidative Phosphorylation: 9, 0
- Alternate Carbon Metabolism: 7, 0
- Pyruvate metabolism: 7, 0
- Transport: 6, 0
- Cysteine Metabolism: 6, 0
- Folate Metabolism: 6, 0
- Anaplerotic Reactions: 6, 0
- Glycine and Serine Metabolism: 4, 0
- Alanine and Aspartate Metabolism: 3, 0
- Reactions with no subsystem: 2, 0
- Glutamate metabolism: 2, 0
- Glyoxylate Metabolism: 2, 0
- Methylglyoxal Metabolism: 2, 0
- Murein Biosynthesis: 2, 0
- Biomass and maintenance functions: 1, 0
- Nitrogen metabolism: 1, 0
- Iron uptake and metabolism: 1, 0
- Butanoate metabolism: 1, 0
- Respiration: 1, 0
- Sulfur metabolism: 1, 0

Biomass reaction Ec_biomass_iJO1366_core_53p95M: 0.000223 10-Formyltetrahydrofolate [cytosol] + 2.6e-05 [2Fe-2S]iron-sulfurcluster [cytosol] + 0.000223 2-Octaprenyl-6-hydroxyphenol [cytosol] + 0.00026 [4Fe-4S]iron-sulfurcluster [cytosol] + 0.51369 L-Alanine [cytosol] + 0.000223 S-Adenosyl-L-methionine [cytosol] + 0.29579 L-Arginine [cytosol] + 0.24105 L-Asparagine [cytosol] + 0.24105 L-Aspartate [cytosol] + 54.1248 ATP [cytosol] + 0.000122 bis-molybdopteringuaninedinucleotide [cytosol] + 2e-06 Biotin [cytosol] + 0.005205 Calcium [cytosol] + 0.005205 Chloride [cytosol] + 0.000576 CoenzymeA [cytosol] + 2.5e-05 Co2+ [cytosol] + 0.13351 CTP [cytosol] + 0.000709 Cu2+ [cytosol] + 0.09158 L-Cysteine [cytosol] + 0.026166 dATP [cytosol] + 0.027017 dCTP [cytosol] + 0.027017 dGTP [cytosol] + 0.026166 dTTP [cytosol] + 0.000223 Flavinadeninedinucleotideoxidized [cytosol] + 0.006715 Fe2+ [cytosol] + 0.007808 Fe3+ [cytosol] + 0.26316 L-Glutamine [cytosol] + 0.26316 L-Glutamate [cytosol] + 0.61264 Glycine [cytosol] + 0.2151 GTP [cytosol] + 48.6015 H2O [cytosol] + 0.094738 L-Histidine [cytosol] + 0.29053 L-Isoleucine [cytosol] + 0.19519 potassium [cytosol] + 0.45053 L-Leucine [cytosol] + 0.34316 L-Lysine [cytosol] + 0.15369 L-Methionine [cytosol] + 0.008675 magnesium [cytosol] + 0.000223 5,10-Methylenetetrahydrofolate [cytosol] + 0.000691 Mn2+ [cytosol] + 7e-06 Molybdate [cytosol] + 0.001831 Nicotinamideadeninedinucleotide [cytosol] + 0.000447 Nicotinamideadeninedinucleotidephosphate [cytosol] + 0.013013 Ammonium [cytosol] + 0.000323 nickel [cytosol] + 0.017868 phosphatidylethanolamine(dihexadecanoyl,n-C16:0) [cytosol] + 0.054154 phosphatidylethanolamine(dihexadec-9enoyl,n-C16:1) [cytosol] + 0.18527 L-Phenylalanine [cytosol] + 0.000223 Protoheme [cytosol] + 0.22106 L-Proline [cytosol] + 0.000223 Pyridoxal5#-phosphate [cytosol] + 0.000223 Riboflavin [cytosol] + 0.21579 L-Serine [cytosol] + 0.000223 Siroheme [cytosol] + 0.004338 Sulfate [cytosol] + 0.000223 5,6,7,8-Tetrahydrofolate [cytosol] + 0.000223 Thiaminediphosphate [cytosol] + 0.25369 L-Threonine [cytosol] + 0.056843 L-Tryptophan [cytosol] + 0.1379 L-Tyrosine [cytosol] + 5.5e-05 Undecaprenyldiphosphate [cytosol] + 0.1441 UTP [cytosol] + 0.42316 L-Valine [cytosol] + 0.000341 Zinc [cytosol] + 0.019456 KDO(2)-lipidIV(A) [extracellular space] + 0.013894 twodisacharidelinkedmureinunits,pentapeptidecrosslinkedtetrapeptide(A2pm-D-ala)(middleofchain) [periplasm] + 0.045946 phosphatidylethanolamine(dihexadecanoyl,n-C16:0) [periplasm] + 0.02106 phosphatidylethanolamine(dihexadec-9enoyl,n-C16:1) [periplasm] => 53.95 ADP [cytosol] + 53.95 H+ [cytosol] + 53.9457 Phosphate [cytosol] + 0.7739 Diphosphate [cytosol] + Biomass [external_Species]